One subsystem of RA6 (SystemsBioinformatics/pub-data), a genome-scale metabolic model of Pseudomonas putida KT2440: 7 reactions and 2 genes.

reaction | equation | compartment | EC | gene rule | PMID
(-)-Limonene,NADPH:oxygen oxidoreductase (6-hydroxylating) | NADPH + Oxygen + H+ + (-)-Limonene <=> H2O + NADP+ + (-)-trans-Carveol | system | 1.14.13.48 | PP_1827 | -
(-)-Limonene,NADPH:oxygen oxidoreductase (7-hydroxylating) | NADPH + Oxygen + H+ + (-)-Limonene <=> H2O + NADP+ + Perillyl alcohol | system | 1.14.13.49 | PP_1827 | -
geranyl-diphosphate diphosphate-lyase [cyclizing, (-)-alpha-pinene-forming] | Geranyl diphosphate <=> Diphosphate + (-)-alpha-Pinene | system | 4.2.3.119 | PP_1827 | -
geranyl-diphosphate diphosphate-lyase [cyclizing, (-)-beta-pinene-forming] | Geranyl diphosphate <=> Diphosphate + (-)-beta-Pinene | system | 4.2.3.120 | PP_1827 | -
(+)-linalool,NADH:oxygen oxidoreductase (8-hydroxylating) | NADH + Oxygen + H+ + (+)-Linalool <=> H2O + NAD+ + (E)-3,7-Dimethylocta-1,6-diene-3,8-diol | system | 1.14.13.151 | PP_1950 | -
(-)-linalool,NADH:oxygen oxidoreductase (8-hydroxylating) | NADH + Oxygen + H+ + (-)-Linalool <=> H2O + NAD+ + (E)-3,7-Dimethylocta-1,6-diene-3,8-diol | system | 1.14.13.151 | PP_1950 | -
8-hydroxylinalool,NADH:oxygen 8-oxidoreductase | NADH + Oxygen + H+ + (E)-3,7-Dimethylocta-1,6-diene-3,8-diol <=> 2 H2O + NAD+ + (6E)-8-Oxolinalool | system | 1.14.13.151 | PP_1950 | -

Subsystem: Monoterpenoid biosynthesis